De Novo Triacylglycerol Biosynthesis TG(21:0/i-20:0/i-24:0) (SMP0102441, PW103481)

Organism: Mus musculus
Category: Metabolic

Summary:
A triglyceride (TG, triacylglycerol, TAG, or triacylglyceride) is an ester derived from glycerol and three fatty acids. Triglycerides are the main constituents of body fat in humans and other animals, as well as vegetable fat. They are also present in the blood to enable the bidirectional transference of adipose fat and blood glucose from the liver, and are a major component of human skin oils (Wikipedia). De novo biosynthesis of triglycerides is also known as the phosphatidic acid pathway, and it is mainly associated with the liver and adipose tissue. All membrane-localized enzymes are coloured dark green in the image. First, dihydroxyacetone phosphate (or glycerone phosphate) from glycolysis is used by the cytosolic enzyme glycerol-3-phosphate dehydrogenase [NAD(+)] to synthesize sn-glycerol 3-phosphate. Second, the mitochondrial outer membrane enzyme glycerol-3-phosphate acyltransferase esterifies an acyl-group to the sn-1 position of sn-glycerol 3-phosphate to form 1-acyl-sn-glycerol 3-phosphate (lysophosphatidic acid or LPA). The next three steps are localized to the endoplasmic reticulum membrane. The enzyme 1-acyl-sn-glycerol-3-phosphate acyltransferase converts LPA into phosphatidic acid (1,2-diacyl-sn-glycerol 3-phosphate) by esterifying an acyl-group to the sn-2 position of the glycerol backbone. Next, magnesium-dependent phosphatidate phosphatase catalyzes the conversion of phosphatidic acid into diacylglycerol. Last, the enzyme diacylglycerol O-acyltransferase synthesizes triacylglycerol from diacylglycerol and a fatty acyl-CoA.

Proteins:
Diacylglycerol O-acyltransferase 1 (Dgat1, Q9Z2A7); Glycerol-3-phosphate acyltransferase 1, mitochondrial (Gpam, Q61586); Phosphatidate phosphatase LPIN1 (Lpin1, Q91ZP3); 1-acyl-sn-glycerol-3-phosphate acyltransferase beta (Agpat2, Q8K3K7); Glycerol-3-phosphate dehydrogenase [NAD(+)], cytoplasmic (Gpd1, P13707)

Metabolites:
Coenzyme A; DG(21:0/i-20:0/0:0); Dihydroxyacetone phosphate; Glycerol 3-phosphate; Heneicosanoyl-CoA; Hydrogen Ion; Isoeicosanoyl-CoA; Isotetracosanoyl-CoA; LPA(21:0/0:0); NAD; NADH; PA(21:0/i-20:0); Phosphate; TG(21:0/i-20:0/i-24:0); Water

Reactions and transport:
1. NADH + Dihydroxyacetone phosphate + Hydrogen Ion => NAD + Glycerol 3-phosphate; catalysed by Glycerol-3-phosphate dehydrogenase [NAD(+)], cytoplasmic (Gpd1)
2. Heneicosanoyl-CoA + Glycerol 3-phosphate => Coenzyme A + LPA(21:0/0:0); catalysed by Glycerol-3-phosphate acyltransferase 1, mitochondrial (Gpam)
3. Transport: LPA(21:0/0:0) [Mitochondrial Outer Membrane] => LPA(21:0/0:0) [Endoplasmic Reticulum Membrane]
4. LPA(21:0/0:0) + Isoeicosanoyl-CoA => Coenzyme A + PA(21:0/i-20:0); catalysed by 1-acyl-sn-glycerol-3-phosphate acyltransferase beta (Agpat2)
5. Water + PA(21:0/i-20:0) => DG(21:0/i-20:0/0:0) + Phosphate; catalysed by Phosphatidate phosphatase LPIN1 (Lpin1)
6. Isotetracosanoyl-CoA + DG(21:0/i-20:0/0:0) => Coenzyme A + TG(21:0/i-20:0/i-24:0); catalysed by Diacylglycerol O-acyltransferase 1 (Dgat1)

Linked pathways:
Glycolysis via Dihydroxyacetone phosphate